A KEGG organism pathway
Organism: Wolbachia endosymbiont of Frankliniella intonsa (Prokaryotes > Bacteria > Alphaproteobacteria > Wolbachia)
The steps and any description are KEGG's general ones. This genome's genes are matched to them by orthology.

[Reaction sequence 1]
1. Pyruvate + Thiamin diphosphate => 2-(alpha-Hydroxyethyl)thiamine diphosphate. Pyruvate + Thiamin diphosphate <=> 2-(alpha-Hydroxyethyl)thiamine diphosphate + CO2 (R00014, EC 1.2.4.1). Catalysed by pyruvate dehydrogenase E1 component subunit alpha: pdhA (M3L71_04195); pyruvate dehydrogenase E1 component subunit beta: M3L71_04970.
2. 2-(alpha-Hydroxyethyl)thiamine diphosphate + Enzyme N6-(lipoyl)lysine <=> [Dihydrolipoyllysine-residue acetyltransferase] S-acetyldihydrolipoyllysine + Thiamin diphosphate (R03270, EC 1.2.4.1). Catalysed by pyruvate dehydrogenase E1 component subunit alpha: pdhA; pyruvate dehydrogenase E1 component subunit beta: M3L71_04970.
3. [Dihydrolipoyllysine-residue acetyltransferase] S-acetyldihydrolipoyllysine => Acetyl-CoA + Enzyme N6-(dihydrolipoyl)lysine. Acetyl-CoA + Enzyme N6-(dihydrolipoyl)lysine <=> CoA + [Dihydrolipoyllysine-residue acetyltransferase] S-acetyldihydrolipoyllysine (R02569, EC 2.3.1.12). Catalysed by pyruvate dehydrogenase E2 component (dihydrolipoyllysine-residue acetyltransferase): M3L71_01030.
* Alternative to steps 1-3: Pyruvate => Acetyl-CoA. Pyruvate + CoA + NAD+ <=> Acetyl-CoA + CO2 + NADH + H+ (R00209, EC 1.2.1.104). Catalysed by pyruvate dehydrogenase E1 component subunit alpha: pdhA; pyruvate dehydrogenase E1 component subunit beta: M3L71_04970; dihydrolipoyl dehydrogenase: lpdA (M3L71_05925), lpdA (M3L71_07090); pyruvate dehydrogenase E2 component (dihydrolipoyllysine-residue acetyltransferase): M3L71_01030.
4. Enzyme N6-(dihydrolipoyl)lysine <=> Enzyme N6-(lipoyl)lysine. Enzyme N6-(dihydrolipoyl)lysine + NAD+ <=> Enzyme N6-(lipoyl)lysine + NADH + H+ (R07618, EC 1.8.1.4). Catalysed by dihydrolipoyl dehydrogenase: lpdA.

[Reaction sequence 2]
1. Octanoyl-[acp] => [Lipoyl-carrier protein E2]-N6-octanoyl-L-lysine. Octanoyl-[acp] + Lipoyl-carrier protein E2 <=> [Lipoyl-carrier protein E2]-N6-octanoyl-L-lysine + Acyl-carrier protein (R12427, EC 2.3.1.181). Catalysed by lipoyl(octanoyl) transferase: lipB (M3L71_07565).
2. [Lipoyl-carrier protein E2]-N6-octanoyl-L-lysine => Enzyme N6-(dihydrolipoyl)lysine. [Lipoyl-carrier protein E2]-N6-octanoyl-L-lysine + [Fe-S] cluster scaffold protein carrying a [4Fe-4S]2+ cluster + 2 S-Adenosyl-L-methionine + 2 Reduced [2Fe-2S] ferredoxin + 8 H+ <=> Enzyme N6-(dihydrolipoyl)lysine + [Fe-S] cluster scaffold protein + 2 Hydrogen sulfide + 4 Fe2+ + 2 L-Methionine + 2 5'-Deoxyadenosine + 2 Oxidized [2Fe-2S] ferredoxin (R12423, EC 2.8.1.8). Catalysed by lipoyl synthase: lipA (M3L71_04890).
3. From the substrate of step 1: Octanoyl-[acp] => [Glycine cleavage system H]-N6-octanoyl-L-lysine. Octanoyl-[acp] + Glycine cleavage system H <=> [Glycine cleavage system H]-N6-octanoyl-L-lysine + Acyl-carrier protein (R12428, EC 2.3.1.181). Catalysed by lipoyl(octanoyl) transferase: lipB.
4. [Glycine cleavage system H]-N6-octanoyl-L-lysine => Dihydrolipoylprotein. [Glycine cleavage system H]-N6-octanoyl-L-lysine + [Fe-S] cluster scaffold protein carrying a [4Fe-4S]2+ cluster + 2 S-Adenosyl-L-methionine + 2 Reduced [2Fe-2S] ferredoxin + 8 H+ <=> Dihydrolipoylprotein + [Fe-S] cluster scaffold protein + 2 Hydrogen sulfide + 4 Fe2+ + 2 L-Methionine + 2 5'-Deoxyadenosine + 2 Oxidized [2Fe-2S] ferredoxin (R12424, EC 2.8.1.8). Catalysed by lipoyl synthase: lipA.

[Further reactions]
* Dihydrolipoylprotein <=> Lipoylprotein. Dihydrolipoylprotein + NAD+ <=> Lipoylprotein + NADH + H+ (R03815, EC 1.8.1.4). Catalysed by dihydrolipoyl dehydrogenase: lpdA.
* 2-Oxoglutarate + Thiamin diphosphate => 3-Carboxy-1-hydroxypropyl-ThPP. 2-Oxoglutarate + Thiamin diphosphate <=> 3-Carboxy-1-hydroxypropyl-ThPP + CO2 (R00621, EC 1.2.4.2). Catalysed by 2-oxoglutarate dehydrogenase E1 component: M3L71_05165.
* 3-Carboxy-1-hydroxypropyl-ThPP + Enzyme N6-(lipoyl)lysine <=> [Dihydrolipoyllysine-residue succinyltransferase] S-succinyldihydrolipoyllysine + Thiamin diphosphate (R03316, EC 1.2.4.2). Catalysed by 2-oxoglutarate dehydrogenase E1 component: M3L71_05165.
* [Dihydrolipoyllysine-residue succinyltransferase] S-glutaryldihydrolipoyllysine => Enzyme N6-(dihydrolipoyl)lysine + Glutaryl-CoA. Glutaryl-CoA + Enzyme N6-(dihydrolipoyl)lysine <=> CoA + [Dihydrolipoyllysine-residue succinyltransferase] S-glutaryldihydrolipoyllysine (R02571, EC 2.3.1.61). Catalysed by 2-oxoglutarate dehydrogenase E2 component (dihydrolipoamide succinyltransferase): odhB (M3L71_03905).
* [Dihydrolipoyllysine-residue succinyltransferase] S-succinyldihydrolipoyllysine => Succinyl-CoA + Enzyme N6-(dihydrolipoyl)lysine. Succinyl-CoA + Enzyme N6-(dihydrolipoyl)lysine <=> CoA + [Dihydrolipoyllysine-residue succinyltransferase] S-succinyldihydrolipoyllysine (R02570, EC 2.3.1.61). Catalysed by 2-oxoglutarate dehydrogenase E2 component (dihydrolipoamide succinyltransferase): odhB.

Name of this pathway: Lipoic acid metabolism - Wolbachia endosymbiont of Frankliniella intonsa
KEGG pathway wend00785
Class: Metabolism > Metabolism of cofactors and vitamins

[Modules complete in this genome]
* Pyruvate oxidation, pyruvate => acetyl-CoA (M00307)
* Lipoic acid biosynthesis, plants and bacteria, octanoyl-ACP => dihydrolipoyl-E2/H (M00881)
